# Nitrogen cycle - Escherichia coli O81 ED1a (commensal)
KEGG pathway ecq01310
Organism: Escherichia coli O81 ED1a (commensal) (Prokaryotes > Bacteria > Enterobacteria > Escherichia)
Projected from a reference pathway through KEGG orthologs, so not all of it need apply to this organism.
Class: Pathway map

This map is essentially the same as map00910 Nitrogen metabolism, but an emphasis here is how chemical compounds are transformed as a biogeochemical cycle and how different microorganisms are involved in specific transformation processes represented by KEGG module M numbers. They include: nitrogen fixation of converting atmospheric nitrogen to ammonia by diazotrophs, such as Rhizobium and Klebsiella, nitrification or oxidation of ammonia to nitrite and nitrate by denitrifying bacteria, such as Nitrosospira, denitrification or reduction of nitrate ultimately to molecular nitrogen by denitrifying bacteria, such as Pseudomonas, dissimilatory nitrate reduction from nitrate to ammonia by many bacteria including Enterobacteria, and annamox or anaerobic ammonium oxidation for conversion of nitrite and ammonium ion directly to molecular nitrogen by certain Planctomycetota. In the nitrogen cycle, eukaryotes are involved only in the energy-consuming assimilatory nitrate reduction. More details of organism groups responsible for each transformation step can be viewed from Taxonomy mapping.

Dissimilatory nitrate reduction, nitrate => ammonia (module M00530, complete in this genome):
(1) Nitrate => Nitrite. Nitrite + Acceptor + H2O <=> Nitrate + Reduced acceptor (R00798, EC 1.7.99.-). Catalysed by nitrate reductase / nitrite oxidoreductase, alpha subunit: narG (ECED1_1374), narZ (ECED1_1621); nitrate reductase / nitrite oxidoreductase, beta subunit: narH (ECED1_1375), narY (ECED1_1620); nitrate reductase gamma subunit: narI (ECED1_1377), narV (ECED1_1618); nitrate reductase (cytochrome): napA (ECED1_2671); nitrate reductase (cytochrome), electron transfer subunit: napB (ECED1_2668). Alternatively: Nitrate + Hydroquinone <=> Nitrite + Quinone + H2O (R09497, EC 1.7.5.1). Catalysed by nitrate reductase / nitrite oxidoreductase, alpha subunit: narG, narZ; nitrate reductase / nitrite oxidoreductase, beta subunit: narH, narY; nitrate reductase gamma subunit: narI, narV. Alternatively: 2 Ferrocytochrome + Nitrate <=> 2 Ferricytochrome + Nitrite + H2O (R03071, EC 1.9.6.1). Catalysed by nitrate reductase (cytochrome): napA.
(2) Nitrite => Ammonia. Ammonia + 3 NAD+ + 2 H2O <=> Nitrite + 3 NADH + 3 H+ (R00787, EC 1.7.1.15). Catalysed by nitrite reductase (NADH) large subunit: nirB (ECED1_4029); nitrite reductase (NADH) small subunit: nirD (ECED1_4030). Alternatively: Ammonia + 2 H2O + 6 Ferricytochrome c <=> Nitrite + 6 Ferrocytochrome c + 6 H+ (R05712, EC 1.7.2.2). Catalysed by nitrite reductase (cytochrome c-552): nrfA (ECED1_4798).

Modules complete in this genome:
  Dissimilatory nitrate reduction, nitrate => ammonia (M00530)
